One subsystem of 2702.104 (emmamglass/Gardnerella_Pangenome), a genome-scale metabolic model of Gardnerella vaginalis: 3 reactions and 2 genes.
The model file names no subsystems; reactions are grouped by the subsystem or pathway that their identifiers have in BiGG, VMH, KEGG or MetaCyc, so a group may be only a fragment of its pathway.
The model names genes by KEGG entries, such as gvg:HMPREF0421_20896. These are probably homologs, not this organism's own genes.

1. Acetolactate Synthase, EC 2.2.1.6
   Pyruvate + H+ + 2-Oxobutyrate <=> CO2 + 2-Aceto-2-hydroxybutanoate  (cytosol)
   Genes: gvg:HMPREF0421_20896

2. (S)-2-acetolactate pyruvate-lyase (carboxylating), EC 2.2.1.6, 4.1.3.18
   2 Pyruvate + H+ => CO2 + (2S)-2-hydroxy-2-methyl-3-oxobutanoate  (cytosol)
   Genes: gvg:HMPREF0421_20896

3. Valine--Pyruvate Aminotransferase, EC 2.6.1.66
   Pyruvate + L-Valine <=> L-Alanine + 3-Methyl-2-oxobutanoate  (cytosol)
   Genes: gvh:HMPREF9231_0108

Genes: gvg:HMPREF0421_20896, gvh:HMPREF9231_0108

Subsystem: Valine, leucine and isoleucine biosynthesis